A KEGG organism pathway
Organism: Neorickettsia findlayensis (Prokaryotes > Bacteria > Alphaproteobacteria > Neorickettsia) (part 3 of 3)
Derived from the reference map by orthology, which does not show that the pathway is active here.

## Further reactions
* Glycine <=> 5-Aminolevulinate. Succinyl-CoA + Glycine <=> 5-Aminolevulinate + CoA + CO2 (R00830, EC 2.3.1.37). Catalysed by 5-aminolevulinate synthase: hemA (GP480_03355).
* N-Acetyl-L-glutamate 5-semialdehyde <=> N-Acetylornithine. N-Acetylornithine + 2-Oxoglutarate <=> N-Acetyl-L-glutamate 5-semialdehyde + L-Glutamate (R02283, EC 2.6.1.11). Catalysed by acetylornithine/N-succinyldiaminopimelate aminotransferase: GP480_03450.
* Anthraniloyl-CoA <=> 2-Methylquinolin-4-ol. Anthraniloyl-CoA + 2 Malonyl-CoA <=> 2-Methylquinolin-4-ol + 3 CO2 + 3 CoA (R12049, EC 2.3.1.-). Catalysed by acyl carrier protein: GP480_01785.
* Pantetheine 4'-phosphate <=> Dephospho-CoA. ATP + Pantetheine 4'-phosphate <=> Diphosphate + Dephospho-CoA (R03035, EC 2.7.7.3). Catalysed by pantetheine-phosphate adenylyltransferase: coaD (GP480_03950).
* Shikimate 3-phosphate <=> 5-O-(1-Carboxyvinyl)-3-phosphoshikimate. Phosphoenolpyruvate + Shikimate 3-phosphate <=> Orthophosphate + 5-O-(1-Carboxyvinyl)-3-phosphoshikimate (R03460, EC 2.5.1.19). Catalysed by 3-phosphoshikimate 1-carboxyvinyltransferase: GP480_00680.
* 3-Amino-2-oxopropyl phosphate <=> Pyridoxine phosphate. 3-Amino-2-oxopropyl phosphate + 1-Deoxy-D-xylulose 5-phosphate <=> Pyridoxine phosphate + Orthophosphate + 2 H2O (R05838, EC 2.6.99.2). Catalysed by pyridoxine 5-phosphate synthase: GP480_01305.
* Pyridoxine phosphate <=> Pyridoxal phosphate. Pyridoxine phosphate + Oxygen <=> Hydrogen peroxide + Pyridoxal phosphate (R00278, EC 1.4.3.5). Catalysed by pyridoxamine 5'-phosphate oxidase: pdxH (GP480_01490).
* IMP <=> Inosine. IMP + H2O <=> Inosine + Orthophosphate (R01126, EC 3.1.3.5). Catalysed by 5'/3'-nucleotidase: surE (GP480_01505).
* AMP <=> Adenosine. AMP + H2O <=> Adenosine + Orthophosphate (R00183, EC 3.1.3.5). Catalysed by 5'/3'-nucleotidase: surE.
* L-Glutamine <=> Carbamoyl phosphate. 2 ATP + L-Glutamine + HCO3- + H2O <=> 2 ADP + Orthophosphate + L-Glutamate + Carbamoyl phosphate (R00575, EC 6.3.5.5). Catalysed by carbamoyl-phosphate synthase large subunit: carB (GP480_00850); carbamoyl-phosphate synthase small subunit: carA (GP480_02020).
* Carbamoyl phosphate <=> N-Carbamoyl-L-aspartate. Carbamoyl phosphate + L-Aspartate <=> Orthophosphate + N-Carbamoyl-L-aspartate (R01397, EC 2.1.3.2). Catalysed by aspartate carbamoyltransferase catalytic subunit: GP480_02055.
* N-Carbamoyl-L-aspartate <=> (S)-Dihydroorotate. (S)-Dihydroorotate + H2O <=> N-Carbamoyl-L-aspartate (R01993, EC 3.5.2.3). Catalysed by dihydroorotase: GP480_00570.
* (S)-Dihydroorotate <=> Orotate. (S)-Dihydroorotate + Quinone <=> Orotate + Hydroquinone (R01868, EC 1.3.5.2). Catalysed by dihydroorotate dehydrogenase: GP480_00675.
* Orotidine 5'-phosphate <=> UMP. Orotidine 5'-phosphate <=> UMP + CO2 (R00965, EC 4.1.1.23). Catalysed by orotidine-5'-phosphate decarboxylase: pyrF (GP480_03215).
* UDP-N-acetyl-3-(1-carboxyvinyl)-D-glucosamine <=> UDP-N-acetylmuramate. UDP-N-acetylmuramate + NAD+ <=> UDP-N-acetyl-3-(1-carboxyvinyl)-D-glucosamine + NADH + H+ (R03191, EC 1.3.1.98). Catalysed by UDP-N-acetylmuramate dehydrogenase: GP480_02395.
* UDP-N-acetyl-3-(1-carboxyvinyl)-D-glucosamine <=> UDP-N-acetylmuramate. UDP-N-acetylmuramate + NADP+ <=> UDP-N-acetyl-3-(1-carboxyvinyl)-D-glucosamine + NADPH + H+ (R03192, EC 1.3.1.98). Catalysed by UDP-N-acetylmuramate dehydrogenase: GP480_02395.
* Ammonia <=> L-Glutamine. ATP + L-Glutamate + Ammonia <=> ADP + Orthophosphate + L-Glutamine (R00253, EC 6.3.1.2). Catalysed by glutamine synthetase: GP480_01430, GP480_02830.
* (2R)-3-Sulfolactate <=> 3-Sulfopyruvate. (2R)-3-Sulfolactate + NAD+ <=> 3-Sulfopyruvate + NADH + H+ (R07136, EC 1.1.1.37). Catalysed by malate dehydrogenase: GP480_03880.
* L-Tyrosine <=> 3-(4-Hydroxyphenyl)pyruvate. L-Tyrosine + 2-Oxoglutarate <=> 3-(4-Hydroxyphenyl)pyruvate + L-Glutamate (R00734, EC 2.6.1.1). Catalysed by aspartate aminotransferase: GP480_03085.
* Dephospho-CoA <=> CoA. ATP + Dephospho-CoA <=> ADP + CoA (R00130, EC 2.7.1.24). Catalysed by dephospho-CoA kinase: coaE (GP480_01250).
* 8-Amino-7-(carboxyamino)nonanoate <=> Dethiobiotin. 8-Amino-7-(carboxyamino)nonanoate + ATP <=> Dethiobiotin + ADP + Orthophosphate (R12934, EC 6.3.3.3). Catalysed by dethiobiotin synthetase: GP480_02480.
* 1D-myo-Inositol 3-phosphate <=> myo-Inositol. 1D-myo-Inositol 3-phosphate + H2O <=> myo-Inositol + Orthophosphate (R01187, EC 3.1.3.25). Catalysed by myo-inositol-1(or 4)-monophosphatase: GP480_03245.
* Dihydrolipoylprotein <=> Lipoylprotein. Dihydrolipoylprotein + NAD+ <=> Lipoylprotein + NADH + H+ (R03815, EC 1.8.1.4). Catalysed by dihydrolipoyl dehydrogenase: lpdA.
* 1-Acyl-sn-glycerol 3-phosphate <=> Phosphatidate. Phosphatidate + CoA <=> 1-Acyl-sn-glycerol 3-phosphate + Acyl-CoA (R02241, EC 2.3.1.51). Catalysed by 1-acyl-sn-glycerol-3-phosphate acyltransferase: GP480_01625.
* GMP <=> Guanosine. GMP + H2O <=> Guanosine + Orthophosphate (R01227, EC 3.1.3.5). Catalysed by 5'/3'-nucleotidase: surE.
* Phenylpyruvate <=> L-Phenylalanine. L-Phenylalanine + 2-Oxoglutarate <=> Phenylpyruvate + L-Glutamate (R00694, EC 2.6.1.1). Catalysed by aspartate aminotransferase: GP480_03085.
* Ubiquinone + NADH + H+ => Ubiquinol + NAD+. Ubiquinone + NADH + H+ + 4 H+ <=> Ubiquinol + NAD+ + 4 H+ (R11945, EC 7.1.1.2). Catalysed by NADH-quinone oxidoreductase subunit A: ndhC (GP480_01705); NADH-quinone oxidoreductase subunit B: GP480_01710; NADH-quinone oxidoreductase subunit C: GP480_01715; NADH-quinone oxidoreductase subunit D: GP480_02305; NADH-quinone oxidoreductase subunit E: nuoE (GP480_02565); NADH-quinone oxidoreductase subunit F: nuoF (GP480_02905); NADH-quinone oxidoreductase subunit G: GP480_00215; NADH-quinone oxidoreductase subunit H: nuoH (GP480_00220); NADH-quinone oxidoreductase subunit I: nuoI (GP480_03325); NADH-quinone oxidoreductase subunit J: GP480_00050; NADH-quinone oxidoreductase subunit K: nuoK (GP480_00055); NADH-quinone oxidoreductase subunit L: nuoL (GP480_00060); NADH-quinone oxidoreductase subunit M: GP480_02805; NADH-quinone oxidoreductase subunit N: GP480_02810.
* D-Ribose 5-phosphate <=> 5-Phospho-alpha-D-ribose 1-diphosphate. ATP + D-Ribose 5-phosphate <=> AMP + 5-Phospho-alpha-D-ribose 1-diphosphate (R01049, EC 2.7.6.1). Catalysed by ribose-phosphate pyrophosphokinase: prs (GP480_03310).
* 2-Oxoadipate <=> Glutaryl-CoA. 2-Oxoadipate + CoA + NAD+ <=> Glutaryl-CoA + CO2 + NADH + H+ (R01933, EC 1.2.1.-). Catalysed by dihydrolipoyl dehydrogenase: lpdA; 2-oxoglutarate dehydrogenase E2 component (dihydrolipoamide succinyltransferase): odhB.
* Malonyl-[acyl-carrier protein] + Hexadecanoyl-[acp] <=> 3-Oxostearoyl-[acp]. Hexadecanoyl-[acp] + Malonyl-[acyl-carrier protein] <=> 3-Oxostearoyl-[acp] + Acyl-carrier protein + CO2 (R07762, EC 2.3.1.179). Catalysed by 3-oxoacyl-[acyl-carrier-protein] synthase II: fabF.
* 3-Oxostearoyl-[acp] <=> (3R)-3-Hydroxyoctadecanoyl-[acyl-carrier protein]. 3-Oxostearoyl-[acp] + NADPH + H+ <=> (3R)-3-Hydroxyoctadecanoyl-[acyl-carrier protein] + NADP+ (R07763, EC 1.1.1.100). Catalysed by 3-oxoacyl-[acyl-carrier protein] reductase: GP480_02690.
* (3R)-3-Hydroxyoctadecanoyl-[acyl-carrier protein] <=> (2E)-Octadecenoyl-[acp]. (3R)-3-Hydroxyoctadecanoyl-[acyl-carrier protein] <=> (2E)-Octadecenoyl-[acp] + H2O (R07764, EC 2.3.1.-, 4.2.1.-). Catalysed by 3-hydroxyacyl-[acyl-carrier-protein] dehydratase: fabZ.
* (2E)-Octadecenoyl-[acp] <=> Octadecanoyl-[acyl-carrier protein]. (2E)-Octadecenoyl-[acp] + NADH + H+ <=> Octadecanoyl-[acyl-carrier protein] + NAD+ (R07765, EC 1.3.1.9). Catalysed by enoyl-[acyl-carrier protein] reductase I: GP480_00165; enoyl-[acyl-carrier protein] reductase II: GP480_02215.
* CoA <=> Acyl-carrier protein. CoA + Apo-[acyl-carrier protein] <=> Adenosine 3',5'-bisphosphate + Acyl-carrier protein (R01625, EC 2.7.8.7). Catalysed by holo-[acyl-carrier protein] synthase: acpS (GP480_03910).
* L-Glutamate <=> L-Glutamine. L-Glutamine + H2O <=> L-Glutamate + Ammonia (R00256, EC 3.5.1.2, 6.3.5.5). Catalysed by carbamoyl-phosphate synthase large subunit: carB; carbamoyl-phosphate synthase small subunit: carA; phosphoribosylformylglycinamidine synthase subunit PurQ / glutaminase: GP480_01775.
* 2-Oxoglutarate <=> L-Glutamate. L-Glutamate + NAD+ + H2O <=> 2-Oxoglutarate + Ammonia + NADH + H+ (R00243, EC 1.4.1.2). Catalysed by glutamate dehydrogenase: GP480_02075.
* (4R)-4-Hydroxy-2-oxoglutarate <=> L-erythro-4-Hydroxyglutamate. L-erythro-4-Hydroxyglutamate + 2-Oxoglutarate <=> (4R)-4-Hydroxy-2-oxoglutarate + L-Glutamate (R05052, EC 2.6.1.1). Catalysed by aspartate aminotransferase: GP480_03085.
* alpha-D-Ribose 1,2-cyclic phosphate 5-phosphate <=> D-Ribose 1,5-bisphosphate. alpha-D-Ribose 1,2-cyclic phosphate 5-phosphate + H2O <=> D-Ribose 1,5-bisphosphate (R10205, EC 3.1.4.55). Catalysed by phosphoribosyl 1,2-cyclic phosphate phosphodiesterase: GP480_02360.
* Pyruvate <=> Acetyl-CoA. Pyruvate + CoA + NAD+ <=> Acetyl-CoA + CO2 + NADH + H+ (R00209, EC 1.2.1.104). Catalysed by pyruvate dehydrogenase E1 component subunit alpha: pdhA (GP480_03250); pyruvate dehydrogenase E1 component subunit beta: GP480_03035; dihydrolipoyl dehydrogenase: lpdA; pyruvate dehydrogenase E2 component (dihydrolipoyllysine-residue acetyltransferase): GP480_03865.
* L-Cysteate <=> 3-Sulfopyruvate. L-Cysteate + 2-Oxoglutarate <=> 3-Sulfopyruvate + L-Glutamate (R02433, EC 2.6.1.1). Catalysed by aspartate aminotransferase: GP480_03085.
* 3-Sulfinylpyruvate <=> 3-Sulfino-L-alanine. 3-Sulfino-L-alanine + 2-Oxoglutarate <=> 3-Sulfinylpyruvate + L-Glutamate (R02619, EC 2.6.1.1). Catalysed by aspartate aminotransferase: GP480_03085.
* L-Cysteine + [Enzyme]-cysteine <=> [Enzyme]-S-sulfanylcysteine. [Enzyme]-cysteine + L-Cysteine <=> [Enzyme]-S-sulfanylcysteine + L-Alanine (R07460, EC 2.8.1.7). Catalysed by cysteine desulfurase: GP480_01220, GP480_01225.
* Mercaptopyruvate <=> L-Cysteine. L-Cysteine + 2-Oxoglutarate <=> Mercaptopyruvate + Glutamate (R00896, EC 2.6.1.1). Catalysed by aspartate aminotransferase: GP480_03085.
* 2-Oxoglutarate <=> Succinyl-CoA. 2-Oxoglutarate + CoA + NAD+ <=> Succinyl-CoA + CO2 + NADH + H+ (R08549, EC 1.2.1.105). Catalysed by 2-oxoglutarate dehydrogenase E1 component: GP480_02350; dihydrolipoyl dehydrogenase: lpdA; 2-oxoglutarate dehydrogenase E2 component (dihydrolipoamide succinyltransferase): odhB.
* D-Glutamate <=> D-Glutamine. D-Glutamine + H2O <=> D-Glutamate + Ammonia (R01579, EC 3.5.1.2). Catalysed by phosphoribosylformylglycinamidine synthase subunit PurQ / glutaminase: GP480_01775.
* Itaconate <=> Itaconyl-CoA. ATP + Itaconate + CoA <=> ADP + Orthophosphate + Itaconyl-CoA (R02404, EC 6.2.1.5). Catalysed by succinyl-CoA synthetase alpha subunit: sucD; succinyl-CoA synthetase beta subunit: sucC.
* Xanthosine 5'-phosphate <=> Xanthosine. Xanthosine 5'-phosphate + H2O <=> Xanthosine + Orthophosphate (R02719, EC 3.1.3.5). Catalysed by 5'/3'-nucleotidase: surE.
* dGTP <=> Deoxyguanosine. dGTP + H2O <=> Deoxyguanosine + Triphosphate (R01856, EC 3.1.5.1). Catalysed by dGTPase: GP480_01815.
* Deoxyguanosine <=> dGMP. dGMP + H2O <=> Deoxyguanosine + Orthophosphate (R01968, EC 3.1.3.5). Catalysed by 5'/3'-nucleotidase: surE.
* Folinic acid <=> 5,10-Methenyltetrahydrofolate. ATP + Folinic acid + H+ <=> ADP + Orthophosphate + 5,10-Methenyltetrahydrofolate (R02301, EC 6.3.3.2). Catalysed by 5-formyltetrahydrofolate cyclo-ligase: GP480_00505.
* Tetrahydrofolate <=> 10-Formyltetrahydrofolate. L-Methionyl-tRNA + 10-Formyltetrahydrofolate <=> Tetrahydrofolate + N-Formylmethionyl-tRNA (R03940, EC 2.1.2.9). Catalysed by methionyl-tRNA formyltransferase: fmt (GP480_00360).
* Tetrahydrofolate <=> 5,10-Methenyltetrahydrofolate. 5'-Phosphoribosylglycinamide + 5,10-Methenyltetrahydrofolate + H2O <=> 5'-Phosphoribosyl-N-formylglycinamide + Tetrahydrofolate (R04326, EC 2.1.2.2). Catalysed by phosphoribosylglycinamide formyltransferase 1: purN.
* dADP <=> dAMP. ATP + dAMP <=> ADP + dADP (R01547, EC 2.7.4.3). Catalysed by adenylate kinase: GP480_01140.
* dAMP <=> Deoxyadenosine. dAMP + H2O <=> Deoxyadenosine + Orthophosphate (R02088, EC 3.1.3.5). Catalysed by 5'/3'-nucleotidase: surE.
* Dimethylallyl diphosphate <=> tRNA containing 6-isopentenyladenosine. Dimethylallyl diphosphate + tRNA adenine <=> Diphosphate + tRNA containing 6-isopentenyladenosine (R01122, EC 2.5.1.75). Catalysed by tRNA dimethylallyltransferase: GP480_02320.
* D-Fructose 1-phosphate <=> Glycerone phosphate. D-Fructose 1-phosphate <=> Glycerone phosphate + D-Glyceraldehyde (R02568, EC 4.1.2.13). Catalysed by fructose-bisphosphate aldolase, class I: GP480_00540.
* CTP <=> CMP. CTP + H2O <=> CMP + Diphosphate (R00515, EC 3.6.1.-). Catalysed by nucleoside triphosphate pyrophosphatase: GP480_03585.
* CMP <=> Cytidine. CMP + H2O <=> Cytidine + Orthophosphate (R00511, EC 3.1.3.5). Catalysed by 5'/3'-nucleotidase: surE.
* dCTP <=> dUTP. dCTP + H2O <=> dUTP + Ammonia (R02325, EC 3.5.4.13). Catalysed by dCTP deaminase: GP480_03920.
* dUDP <=> dUMP. ATP + dUMP <=> ADP + dUDP (R02098, EC 2.7.4.9). Catalysed by dTMP kinase: tmk.
* L-Serine <=> 5,10-Methylenetetrahydromethanopterin. L-Serine + 5,6,7,8-Tetrahydromethanopterin <=> 5,10-Methylenetetrahydromethanopterin + Glycine + H2O (R09099, EC 2.1.2.1). Catalysed by glycine hydroxymethyltransferase: GP480_00835.
* Uroporphyrinogen I <=> Coproporphyrinogen I. Uroporphyrinogen I <=> Coproporphyrinogen I + 4 CO2 (R04972, EC 4.1.1.37). Catalysed by uroporphyrinogen decarboxylase: GP480_03940.
* Heme <=> Heme O. Heme + H2O + trans,trans-Farnesyl diphosphate <=> Heme O + Diphosphate (R07411, EC 2.5.1.141). Catalysed by heme o synthase: GP480_02510.
* Heme O <=> Heme A. Heme O + H2O + 2 Acceptor <=> Heme A + 2 Reduced acceptor (R07412, EC 1.17.99.9). Catalysed by heme a synthase: GP480_03475.
* UMP <=> UTP. UTP + H2O <=> UMP + Diphosphate (R00662, EC 3.6.1.-). Catalysed by nucleoside triphosphate pyrophosphatase: GP480_03585.
* UMP <=> Uridine. UMP + H2O <=> Uridine + Orthophosphate (R00963, EC 3.1.3.5). Catalysed by 5'/3'-nucleotidase: surE.
* Thiamin diphosphate <=> Thiamin triphosphate. Thiamin diphosphate + ADP <=> Thiamin triphosphate + AMP (R11319, EC 2.7.4.3). Catalysed by adenylate kinase: GP480_01140.
* Inositol 1-phosphate <=> myo-Inositol. Inositol 1-phosphate + H2O <=> myo-Inositol + Orthophosphate (R01185, EC 3.1.3.25). Catalysed by myo-inositol-1(or 4)-monophosphatase: GP480_03245.
* 2-Polyprenyl-6-methoxyphenol <=> 2-Polyprenyl-6-methoxy-1,4-benzoquinone. 2-Polyprenyl-6-methoxyphenol + Oxygen <=> 2-Polyprenyl-6-methoxy-1,4-benzoquinone + H2O (R08773, EC 1.14.13.-). Catalysed by 2-octaprenyl-6-methoxyphenol hydroxylase: GP480_01530.
* 2-Polyprenyl-6-methoxy-1,4-benzoquinone <=> 2-Polyprenyl-3-methyl-6-methoxy-1,4-benzoquinone. 2-Polyprenyl-6-methoxy-1,4-benzoquinone + S-Adenosyl-L-methionine <=> 2-Polyprenyl-3-methyl-6-methoxy-1,4-benzoquinone + S-Adenosyl-L-homocysteine (R08774). Catalysed by demethylmenaquinone methyltransferase / 2-methoxy-6-polyprenyl-1,4-benzoquinol methylase: ubiE.
* 2-Polyprenyl-3-methyl-6-methoxy-1,4-benzoquinone <=> 2-Polyprenyl-3-methyl-5-hydroxy-6-methoxy-1,4-benzoquinone. 2-Polyprenyl-3-methyl-6-methoxy-1,4-benzoquinone + Reduced acceptor + Oxygen <=> 2-Polyprenyl-3-methyl-5-hydroxy-6-methoxy-1,4-benzoquinone + Acceptor + H2O (R08775, EC 1.14.13.-). Catalysed by 3-demethoxyubiquinol 3-hydroxylase: GP480_01380.
* meso-2,6-Diaminoheptanedioate <=> UDP-N-acetylmuramoyl-L-alanyl-gamma-D-glutamyl-meso-2,6-diaminopimelate. ATP + UDP-N-acetylmuramoyl-L-alanyl-D-glutamate + meso-2,6-Diaminoheptanedioate <=> ADP + Orthophosphate + UDP-N-acetylmuramoyl-L-alanyl-gamma-D-glutamyl-meso-2,6-diaminopimelate (R02788, EC 6.3.2.13). Catalysed by UDP-N-acetylmuramoyl-L-alanyl-D-glutamate--2,6-diaminopimelate ligase: GP480_00940.
* UDP-N-acetylmuramoyl-L-alanyl-gamma-D-glutamyl-meso-2,6-diaminopimelate <=> UDP-N-acetylmuramoyl-L-alanyl-D-glutamyl-6-carboxy-L-lysyl-D-alanyl-D-alanine. ATP + UDP-N-acetylmuramoyl-L-alanyl-gamma-D-glutamyl-meso-2,6-diaminopimelate + D-Alanyl-D-alanine <=> ADP + Orthophosphate + UDP-N-acetylmuramoyl-L-alanyl-D-glutamyl-6-carboxy-L-lysyl-D-alanyl-D-alanine (R04617, EC 6.3.2.10). Catalysed by UDP-N-acetylmuramoyl-tripeptide--D-alanyl-D-alanine ligase: GP480_01920.
* Nicotinate D-ribonucleotide <=> Nicotinate D-ribonucleoside. Nicotinate D-ribonucleotide + H2O <=> Nicotinate D-ribonucleoside + Orthophosphate (R03346, EC 3.1.3.5). Catalysed by 5'/3'-nucleotidase: surE.
* NAD+ <=> NADP+. ATP + NAD+ <=> ADP + NADP+ (R00104, EC 2.7.1.23). Catalysed by NAD+ kinase: GP480_01255.
* dGDP <=> dGMP. ATP + dGMP <=> ADP + dGDP (R02090, EC 2.7.4.8). Catalysed by guanylate kinase: GP480_02955.
* Pyridoxal phosphate <=> Pyridoxamine phosphate. Pyridoxamine phosphate + H2O + Oxygen <=> Pyridoxal phosphate + Ammonia + Hydrogen peroxide (R00277, EC 1.4.3.5). Catalysed by pyridoxamine 5'-phosphate oxidase: pdxH.
* dTTP <=> dTMP. dTTP + H2O <=> dTMP + Diphosphate (R11323, EC 3.6.1.-). Catalysed by nucleoside triphosphate pyrophosphatase: GP480_03585.
* Thymidine <=> dTMP. dTMP + H2O <=> Thymidine + Orthophosphate (R01569, EC 3.1.3.5). Catalysed by 5'/3'-nucleotidase: surE.
* 7,8-Diaminononanoate <=> 8-Amino-7-(carboxyamino)nonanoate. 7,8-Diaminononanoate + CO2 <=> 8-Amino-7-(carboxyamino)nonanoate (R12933, EC 6.3.3.3). Catalysed by dethiobiotin synthetase: GP480_02480.
* Biotin <=> Biotinyl-5'-AMP. ATP + Biotin <=> Diphosphate + Biotinyl-5'-AMP (R01074, EC 6.3.4.15). Catalysed by BirA family transcriptional regulator, biotin operon repressor / biotin---[acetyl-CoA-carboxylase] ligase: GP480_02815.
* Biotinyl-5'-AMP <=> Holo-[carboxylase]. Biotinyl-5'-AMP + Apo-[carboxylase] <=> AMP + Holo-[carboxylase] (R05145, EC 6.3.4.15). Catalysed by BirA family transcriptional regulator, biotin operon repressor / biotin---[acetyl-CoA-carboxylase] ligase: GP480_02815.
* myo-Inositol 4-phosphate <=> myo-Inositol. myo-Inositol 4-phosphate + H2O <=> myo-Inositol + Orthophosphate (R01186, EC 3.1.3.25). Catalysed by myo-inositol-1(or 4)-monophosphatase: GP480_03245.
* sn-Glycerol 3-phosphate <=> Glycerone phosphate. sn-Glycerol 3-phosphate + NAD+ <=> Glycerone phosphate + NADH + H+ (R00842, EC 1.1.1.94). Catalysed by glycerol-3-phosphate dehydrogenase (NAD(P)+): GP480_00880.
* sn-Glycerol 3-phosphate <=> Glycerone phosphate. sn-Glycerol 3-phosphate + NADP+ <=> Glycerone phosphate + NADPH + H+ (R00844, EC 1.1.1.94). Catalysed by glycerol-3-phosphate dehydrogenase (NAD(P)+): GP480_00880.
* sn-Glycerol 3-phosphate <=> 1-Acyl-sn-glycerol 3-phosphate. Acyl phosphate + sn-Glycerol 3-phosphate <=> 1-Acyl-sn-glycerol 3-phosphate + Orthophosphate (R12241, EC 2.3.1.275). Catalysed by acyl phosphate:glycerol-3-phosphate acyltransferase: GP480_03000.
* Phosphatidylglycerophosphate <=> Phosphatidylglycerol. Phosphatidylglycerophosphate + H2O <=> Phosphatidylglycerol + Orthophosphate (R02029, EC 3.1.3.27). Catalysed by phosphatidylglycerophosphatase A: GP480_01170.
* CDP-diacylglycerol + Phosphatidylglycerol <=> Cardiolipin. Phosphatidylglycerol + CDP-diacylglycerol <=> Cardiolipin + CMP (R02030, EC 2.7.8.41). Catalysed by cardiolipin synthase (CMP-forming): pgsA (GP480_00045).
* Cys-Gly <=> Glycine + L-Cysteine. Cys-Gly + H2O <=> L-Cysteine + Glycine (R00899, EC 3.4.11.1). Catalysed by leucyl aminopeptidase: GP480_01900.
* R-S-Cysteinylglycine <=> S-Substituted L-cysteine. R-S-Cysteinylglycine + H2O <=> S-Substituted L-cysteine + Glycine (R04951, EC 3.4.11.1). Catalysed by leucyl aminopeptidase: GP480_01900.
* ITP <=> IDP. ATP + IDP <=> ADP + ITP (R00722, EC 2.7.4.6). Catalysed by nucleoside-diphosphate kinase: GP480_02280.
* Acyl-[acyl-carrier protein] <=> trans-2,3-Dehydroacyl-[acyl-carrier protein]. Acyl-[acyl-carrier protein] + NADP+ <=> trans-2,3-Dehydroacyl-[acyl-carrier protein] + NADPH + H+ (R01404, EC 1.3.1.10). Catalysed by enoyl-[acyl-carrier protein] reductase I: GP480_00165.
* Deoxycytidine <=> dCMP. dCMP + H2O <=> Deoxycytidine + Orthophosphate (R01664, EC 3.1.3.5). Catalysed by 5'/3'-nucleotidase: surE.
* Pyridoxal <=> Pyridoxamine. Pyridoxamine + H2O + Oxygen <=> Pyridoxal + Ammonia + Hydrogen peroxide (R01710, EC 1.4.3.5). Catalysed by pyridoxamine 5'-phosphate oxidase: pdxH.
* Pyridoxal <=> Pyridoxine. Pyridoxine + Oxygen <=> Pyridoxal + Hydrogen peroxide (R01711, EC 1.4.3.5). Catalysed by pyridoxamine 5'-phosphate oxidase: pdxH.
* Nicotinamide-beta-riboside <=> Nicotinamide D-ribonucleotide. Nicotinamide D-ribonucleotide + H2O <=> Nicotinamide-beta-riboside + Orthophosphate (R02323, EC 3.1.3.5). Catalysed by 5'/3'-nucleotidase: surE.
* Nicotinamide D-ribonucleotide <=> NAD+. ATP + Nicotinamide D-ribonucleotide <=> Diphosphate + NAD+ (R00137, EC 2.7.7.18). Catalysed by nicotinate-nucleotide adenylyltransferase: GP480_02895.
* Deoxyuridine <=> dUMP. dUMP + H2O <=> Deoxyuridine + Orthophosphate (R02102, EC 3.1.3.5). Catalysed by 5'/3'-nucleotidase: surE.
* 3-Oxoacyl-[acyl-carrier protein] <=> (3R)-3-Hydroxyacyl-[acyl-carrier protein]. (3R)-3-Hydroxyacyl-[acyl-carrier protein] + NADP+ <=> 3-Oxoacyl-[acyl-carrier protein] + NADPH + H+ (R02767, EC 1.1.1.100). Catalysed by 3-oxoacyl-[acyl-carrier protein] reductase: GP480_02690.
* (3R)-3-Hydroxyacyl-[acyl-carrier protein] <=> trans-2,3-Dehydroacyl-[acyl-carrier protein]. (3R)-3-Hydroxyacyl-[acyl-carrier protein] <=> trans-2,3-Dehydroacyl-[acyl-carrier protein] + H2O (R10208, EC 4.2.1.59). Catalysed by 3-hydroxyacyl-[acyl-carrier-protein] dehydratase: fabZ.
* UDP-N-acetylmuramoyl-L-alanyl-gamma-D-glutamyl-L-lysine <=> UDPMurNAc(oyl-L-Ala-D-gamma-Glu-L-Lys-D-Ala-D-Ala). ATP + UDP-N-acetylmuramoyl-L-alanyl-gamma-D-glutamyl-L-lysine + D-Alanyl-D-alanine <=> ADP + Orthophosphate + UDPMurNAc(oyl-L-Ala-D-gamma-Glu-L-Lys-D-Ala-D-Ala) (R04573, EC 6.3.2.10). Catalysed by UDP-N-acetylmuramoyl-tripeptide--D-alanyl-D-alanine ligase: GP480_01920.
* 3'-AMP <=> Adenosine. 3'-AMP + H2O <=> Adenosine + Orthophosphate (R01562, EC 3.1.3.6). Catalysed by 5'/3'-nucleotidase: surE.
* 3'-UMP <=> Uridine. 3'-UMP + H2O <=> Uridine + Orthophosphate (R01877, EC 3.1.3.6). Catalysed by 5'/3'-nucleotidase: surE.
* Carbamate <=> Carbamoyl phosphate. ATP + Carbamate <=> ADP + Carbamoyl phosphate (R01395, EC 6.3.5.5). Catalysed by carbamoyl-phosphate synthase large subunit: carB; carbamoyl-phosphate synthase small subunit: carA.
* D-Allose 6-phosphate <=> D-Allulose 6-phosphate (R09030, EC 5.3.1.6). Catalysed by ribose 5-phosphate isomerase B: rpiB.
* Glutaminyl-tRNA <=> L-Glutamyl-tRNA(Gln). Glutaminyl-tRNA + L-Glutamate + Orthophosphate + ADP <=> L-Glutamyl-tRNA(Gln) + L-Glutamine + ATP + H2O (R03905, EC 6.3.5.7). Catalysed by aspartyl-tRNA(Asn)/glutamyl-tRNA(Gln) amidotransferase subunit A: gatA (GP480_00995); aspartyl-tRNA(Asn)/glutamyl-tRNA(Gln) amidotransferase subunit B: gatB (GP480_00345).
* 3'-CMP <=> Cytidine. 3'-CMP + H2O <=> Cytidine + Orthophosphate (R02370, EC 3.1.3.6). Catalysed by 5'/3'-nucleotidase: surE.
* L-Selenomethionine <=> Selenomethionyl-tRNA(Met). ATP + L-Selenomethionine + tRNA(Met) <=> AMP + Diphosphate + Selenomethionyl-tRNA(Met) (R04773, EC 6.1.1.10). Catalysed by methionyl-tRNA synthetase: GP480_03635.
* Guanosine 3'-phosphate <=> Guanosine. Guanosine 3'-phosphate + H2O <=> Guanosine + Orthophosphate (R02148, EC 3.1.3.6). Catalysed by 5'/3'-nucleotidase: surE.
* (S)-2-Aminobutanoate <=> gamma-L-Glutamyl-L-2-aminobutyrate. ATP + L-Glutamate + (S)-2-Aminobutanoate <=> ADP + Orthophosphate + gamma-L-Glutamyl-L-2-aminobutyrate (R10993, EC 6.3.2.2). Catalysed by glutamate---cysteine ligase: gshA.
* gamma-L-Glutamyl-L-2-aminobutyrate <=> Ophthalmate. ATP + gamma-L-Glutamyl-L-2-aminobutyrate + Glycine <=> ADP + Orthophosphate + Ophthalmate (R10994, EC 6.3.2.3). Catalysed by glutathione synthase: GP480_00700.
* Acyl-[acyl-carrier protein] <=> Acyl phosphate. Acyl-[acyl-carrier protein] + Orthophosphate <=> Acyl phosphate + Acyl-carrier protein (R12240, EC 2.3.1.274). Catalysed by phosphate acyltransferase: plsX (GP480_02550).
* Acyl-[acyl-carrier protein] + Malonyl-[acyl-carrier protein] <=> 3-Oxoacyl-[acyl-carrier protein] + CO2 + Acyl-carrier protein (R02768, EC 2.3.1.179). Catalysed by 3-oxoacyl-[acyl-carrier-protein] synthase II: fabF.

## Other genes on the map
* petA (GP480_02515): ubiquinol-cytochrome c reductase iron-sulfur subunit [K00411; EC 7.1.1.8]
* GP480_02520: cytochrome b [K00412]
* GP480_02525: cytochrome c1 [K00413]
* GP480_01580: F0F1 ATP synthase subunit A [K02108]
* GP480_01590: hypothetical protein [K02109]
* GP480_01595: ATPase [K02109]
* GP480_01585: F0F1 ATP synthase subunit C [K02110]
* GP480_00495: F0F1 ATP synthase subunit alpha [K02111; EC 7.1.2.2, 7.2.2.1]
* atpD (GP480_03110): F0F1 ATP synthase subunit beta [K02112; EC 7.1.2.2, 7.2.2.1]
* atpH (GP480_00500): ATP synthase F1 subunit delta [K02113]
* GP480_03105: hypothetical protein [K02114]
* GP480_02390: F0F1 ATP synthase subunit gamma [K02115]
* GP480_01005: cytochrome c oxidase assembly protein [K02258]
* ctaD (GP480_02505): cytochrome c oxidase subunit I [K02274; EC 7.1.1.9]
* coxB (GP480_02500): cytochrome c oxidase subunit II [K02275; EC 7.1.1.9]
* GP480_02730: cytochrome C oxidase subunit III [K02276; EC 7.1.1.9]
* GP480_01890: c-type cytochrome [K08738]

Name of this pathway: Metabolic pathways - Neorickettsia findlayensis
KEGG pathway nef01100

## Modules complete in this genome
* De novo purine biosynthesis, PRPP + glutamine => IMP (M00048)
* Adenine ribonucleotide biosynthesis, IMP => ADP,ATP (M00049)
* Guanine ribonucleotide biosynthesis, IMP => GDP,GTP (M00050)
* Pyrimidine ribonucleotide biosynthesis, UMP => UDP/UTP,CDP/CTP (M00052)
* Deoxyribonucleotide biosynthesis, ADP/GDP/CDP/UDP => dATP/dGTP/dCTP/dUTP (M00053)
* NADH:quinone oxidoreductase, prokaryotes (M00144)
* Succinate dehydrogenase, prokaryotes (M00149)
* Citrate cycle, first carbon oxidation, oxaloacetate => 2-oxoglutarate (M00010)
* PRPP biosynthesis, ribose-5P => PRPP (M00005)
* Glutathione biosynthesis, glutamate => glutathione (M00118)
* Pentose phosphate pathway, non-oxidative phase, fructose-6P => ribose-5P (M00007)
* Biotin biosynthesis, pimeloyl-ACP/CoA => biotin (M00123)
* Cytochrome bc1 complex respiratory unit (M00151)
* Cytochrome c oxidase, prokaryotes (M00155)
* Pimeloyl-ACP biosynthesis, BioC-BioH pathway, malonyl-ACP => pimeloyl-ACP (M00572)
* F-type ATPase, prokaryotes and chloroplasts (M00157)
* Fatty acid biosynthesis, elongation (M00083)
* Pyruvate oxidation, pyruvate => acetyl-CoA (M00307)
* Phosphatidylethanolamine (PE) biosynthesis, PA => PS => PE (M00093)
* CAM (Crassulacean acid metabolism), light (M00169)
* Lipoic acid biosynthesis, plants and bacteria, octanoyl-ACP => dihydrolipoyl-E2/H (M00881)
* Pyrimidine deoxyribonucleotide biosynthesis, UDP => dTTP (M00938)

## Related pathways
* Glycolysis / Gluconeogenesis; Citrate cycle (TCA cycle); Pentose phosphate pathway; Fructose and mannose metabolism; Fatty acid biosynthesis; Mycolic acid biosynthesis; Ubiquinone and other terpenoid-quinone biosynthesis; Oxidative phosphorylation; Arginine biosynthesis; Purine metabolism; Pyrimidine metabolism; Alanine, aspartate and glutamate metabolism; Glycine, serine and threonine metabolism; Monobactam biosynthesis; Cysteine and methionine metabolism; Valine, leucine and isoleucine degradation; Lysine biosynthesis; Lysine degradation; Phenylalanine, tyrosine and tryptophan biosynthesis; Selenocompound metabolism; Glutathione metabolism; Peptidoglycan biosynthesis; Glycerolipid metabolism; Inositol phosphate metabolism; Glycerophospholipid metabolism; Pyruvate metabolism; Glyoxylate and dicarboxylate metabolism; Propanoate metabolism; One carbon pool by folate; Methane metabolism; Carbon fixation by Calvin cycle; Other carbon fixation pathways; Thiamine metabolism; Riboflavin metabolism; Vitamin B6 metabolism; Nicotinate and nicotinamide metabolism; Pantothenate and CoA biosynthesis; Biotin metabolism; Lipoic acid metabolism; Folate biosynthesis; Porphyrin metabolism; Terpenoid backbone biosynthesis; Nitrogen metabolism
